One subsystem of KBase model GCF_001274895.1, a genome-scale metabolic model of Corynebacterium lactis RW2-5: 20 reactions and 23 genes.
The model file names no subsystems; reactions are grouped by the subsystem or pathway that their identifiers have in BiGG, VMH, KEGG or MetaCyc, so a group may be only a fragment of its pathway.

reaction | equation | compartment | EC | gene rule | PMID
ATP:L-aspartate 4-phosphotransferase | ATP + L-Aspartate <=> ADP + 4-Phospho-L-aspartate | cytosol | 2.7.2.4 | CLAC_RS00860 | -
L-Aspartate-4-semialdehyde:NADP+ oxidoreductase (phosphorylating) | NADPH + H+ + 4-Phospho-L-aspartate => NADP + Phosphate + L-Aspartate4-semialdehyde | cytosol | 1.2.1.11 | CLAC_RS00865 | -
L-Homoserine:NAD+ oxidoreductase | NAD + L-Homoserine <=> NADH + H+ + L-Aspartate4-semialdehyde | cytosol | 1.1.1.3 | CLAC_RS04430 | -
L-Homoserine:NADP+ oxidoreductase | NADP + L-Homoserine <=> NADPH + H+ + L-Aspartate4-semialdehyde | cytosol | 1.1.1.3 | CLAC_RS04430 | -
glycine:oxygen oxidoreductase (deaminating) | H2O + O2 + Glycine => NH3 + H2O2 + Glyoxalate | cytosol | 1.4.3.19, 1.4.3.2, 1.4.3.3 | CLAC_RS10300 | -
ATP:L-homoserine O-phosphotransferase | ATP + L-Homoserine <=> ADP + H+ + O-Phospho-L-homoserine | cytosol | 2.7.1.39 | CLAC_RS04435 | -
O-phospho-L-homoserine phosphate-lyase (adding water;L-threonine-forming) | H2O + O-Phospho-L-homoserine => Phosphate + L-Threonine | cytosol | 4.2.3.1, 4.2.99.2 | CLAC_RS08065 | -
L-threonine ammonia-lyase (2-oxobutanoate-forming) | L-Threonine => NH3 + 2-Oxobutyrate | cytosol | 4.3.1.19 | CLAC_RS07615 | -
O-phospho-L-serine phosphohydrolase | H2O + phosphoserine => Phosphate + L-Serine | cytosol | 3.1.3.3 | CLAC_RS01390 and CLAC_RS03040 and CLAC_RS01040 | -
L-serine ammonia-lyase | L-Serine => NH3 + Pyruvate | cytosol | 4.2.1.13, 4.3.1.17, 4.3.1.19 | CLAC_RS05845 | -
5,10-Methylenetetrahydrofolate:glycine hydroxymethyltransferase | H2O + Glycine + 5-10-Methylenetetrahydrofolate <=> L-Serine + Tetrahydrofolate | cytosol | 2.1.2.1 | CLAC_RS08725 | -
L-serine hydro-lyase [adding 1-C-(indol-3-yl)glycerol 3-phosphate; L-tryptophan and glyceraldehyde-3-phosphate-forming] | L-Serine + Indoleglycerol phosphate => H2O + L-Tryptophan + Glyceraldehyde3-phosphate | cytosol | 4.2.1.20 | CLAC_RS07405 and CLAC_RS10325 and CLAC_RS07410 | -
S-aminomethyldihydrolipoylprotein:(6S)-tetrahydrofolate aminomethyltransferase (ammonia-forming) | Tetrahydrofolate + S-Aminomethyldihydrolipoylprotein => NH3 + 5-10-Methylenetetrahydrofolate + Dihydrolipolprotein | cytosol | 2.1.2.10 | CLAC_RS09705 | -
dihydrolipoylprotein:NAD+ oxidoreductase | NAD + Dihydrolipolprotein <=> NADH + H+ + Lipoylprotein | cytosol | 1.8.1.4 | CLAC_RS02485 and CLAC_RS01205 | -
3-Phospho-D-glycerate:NAD+ 2-oxidoreductase | NAD + 3-Phosphoglycerate <=> NADH + H+ + 3-Phosphonooxypyruvate | cytosol | 1.1.1.95 | CLAC_RS04725 | -
3-Phosphoserine:2-oxoglutarate aminotransferase | 2-Oxoglutarate + phosphoserine <=> L-Glutamate + 3-Phosphonooxypyruvate | cytosol | 2.6.1.52 | CLAC_RS09785 | -
L-cystathionine cysteine-lyase (deaminating; 2-oxobutanoate-forming) | H2O + Cystathionine => NH3 + L-Cysteine + 2-Oxobutyrate | cytosol | 4.4.1.1 | CLAC_RS00200 | -
choline dehydrogenase | NAD + Choline <=> NADH + H+ + Betaine aldehyde | cytosol | 1.1.1.1 | CLAC_RS11505 | -
p-cumic alcohol:NAD+ oxidoreductase | H2O + NAD + Betaine aldehyde => NADH + 2 H+ + BET | cytosol | 1.2.1.8 | CLAC_RS11495 | -
p-Cumic alcohol:NADP+ oxidoreductase | H2O + NADP + Betaine aldehyde => NADPH + 2 H+ + BET | cytosol | 1.2.1.8 | CLAC_RS11495 | -

Subsystem: Glycine, serine and threonine metabolism